Pathway: Citrate cycle (TCA cycle) - Paenarthrobacter sp. YJN-D
KEGG pathway payn00020
Organism: Paenarthrobacter sp. YJN-D (Prokaryotes > Bacteria > Actinomycetota > Paenarthrobacter)
Derived from the reference map by orthology, which does not show that the pathway is active here.
Only part of this genome's gene assignments is listed here.
Class: Metabolism > Carbohydrate metabolism

## Citrate cycle (TCA cycle, Krebs cycle) (module M00009, complete in this genome)
1) Acetyl-CoA + Oxaloacetate <=> Citrate. Citrate + CoA <=> Acetyl-CoA + H2O + Oxaloacetate (R00351, EC 2.3.3.1, 2.3.3.5). Catalysed by citrate synthase: HMI60_13550; 2-methylcitrate synthase: HMI60_00930.
2) Citrate <=> Isocitrate. Citrate <=> cis-Aconitate + H2O (R01325, EC 4.2.1.3). Catalysed by aconitate hydratase A / 2-methylisocitrate dehydratase: HMI60_01560. Then: Isocitrate <=> cis-Aconitate + H2O (R01900, EC 4.2.1.3). Catalysed by aconitate hydratase A / 2-methylisocitrate dehydratase: HMI60_01560. Alternatively: Citrate <=> Isocitrate (R01324, EC 4.2.1.3). Catalysed by aconitate hydratase A / 2-methylisocitrate dehydratase: HMI60_01560.
3) Isocitrate => 2-Oxoglutarate. Isocitrate + NADP+ <=> Oxalosuccinate + NADPH + H+ (R01899, EC 1.1.1.42). Catalysed by isocitrate dehydrogenase: HMI60_09860. Then: Oxalosuccinate <=> 2-Oxoglutarate + CO2 (R00268, EC 1.1.1.42). Catalysed by isocitrate dehydrogenase: HMI60_09860. Alternatively: Isocitrate + NADP+ <=> 2-Oxoglutarate + CO2 + NADPH + H+ (R00267, EC 1.1.1.42). Catalysed by isocitrate dehydrogenase: HMI60_09860.
4) 2-Oxoglutarate + Enzyme N6-(lipoyl)lysine => [Dihydrolipoyllysine-residue succinyltransferase] S-succinyldihydrolipoyllysine. 2-Oxoglutarate + Thiamin diphosphate <=> 3-Carboxy-1-hydroxypropyl-ThPP + CO2 (R00621, EC 1.2.4.2). Catalysed by multifunctional 2-oxoglutarate metabolism enzyme: HMI60_12695. Then: 3-Carboxy-1-hydroxypropyl-ThPP + Enzyme N6-(lipoyl)lysine <=> [Dihydrolipoyllysine-residue succinyltransferase] S-succinyldihydrolipoyllysine + Thiamin diphosphate (R03316, EC 1.2.4.2). Catalysed by multifunctional 2-oxoglutarate metabolism enzyme: HMI60_12695. Alternatively: 2-Oxoglutarate + Enzyme N6-(lipoyl)lysine <=> [Dihydrolipoyllysine-residue succinyltransferase] S-succinyldihydrolipoyllysine + CO2 (R01700, EC 1.2.4.2). Catalysed by multifunctional 2-oxoglutarate metabolism enzyme: HMI60_12695.
5) [Dihydrolipoyllysine-residue succinyltransferase] S-succinyldihydrolipoyllysine <=> Succinyl-CoA + Enzyme N6-(dihydrolipoyl)lysine. Succinyl-CoA + Enzyme N6-(dihydrolipoyl)lysine <=> CoA + [Dihydrolipoyllysine-residue succinyltransferase] S-succinyldihydrolipoyllysine (R02570, EC 2.3.1.61). Catalysed by multifunctional 2-oxoglutarate metabolism enzyme: HMI60_12695.
6) Enzyme N6-(dihydrolipoyl)lysine <=> Enzyme N6-(lipoyl)lysine. Enzyme N6-(dihydrolipoyl)lysine + NAD+ <=> Enzyme N6-(lipoyl)lysine + NADH + H+ (R07618, EC 1.8.1.4). Catalysed by dihydrolipoyl dehydrogenase: lpdA (HMI60_01395).
7) Succinyl-CoA <=> Succinate. ATP + Succinate + CoA <=> ADP + Orthophosphate + Succinyl-CoA (R00405, EC 6.2.1.5). Catalysed by succinyl-CoA synthetase alpha subunit: sucD (HMI60_09075); succinyl-CoA synthetase beta subunit: sucC (HMI60_09070).
8) Succinate <=> Fumarate. Quinone + Succinate <=> Hydroquinone + Fumarate (R02164, EC 1.3.5.1). Catalysed by succinate dehydrogenase flavoprotein subunit: HMI60_10065; succinate dehydrogenase iron-sulfur subunit: HMI60_10060; succinate dehydrogenase cytochrome b subunit: sdhC (HMI60_10075).
9) Fumarate <=> (S)-Malate. (S)-Malate <=> Fumarate + H2O (R01082, EC 4.2.1.2). Catalysed by fumarate hydratase, class II: HMI60_10360.
10) (S)-Malate => Oxaloacetate. (S)-Malate + Quinone <=> Oxaloacetate + Hydroquinone (R00361, EC 1.1.5.4). Catalysed by malate dehydrogenase (quinone): HMI60_12115.

## Pyruvate oxidation, pyruvate => acetyl-CoA (module M00307, complete in this genome)
1) Pyruvate + Thiamin diphosphate => 2-(alpha-Hydroxyethyl)thiamine diphosphate. Pyruvate + Thiamin diphosphate <=> 2-(alpha-Hydroxyethyl)thiamine diphosphate + CO2 (R00014, EC 1.2.4.1). Catalysed by pyruvate dehydrogenase E1 component: aceE (HMI60_04595), aceE (HMI60_16285).
2) 2-(alpha-Hydroxyethyl)thiamine diphosphate + Enzyme N6-(lipoyl)lysine <=> [Dihydrolipoyllysine-residue acetyltransferase] S-acetyldihydrolipoyllysine + Thiamin diphosphate (R03270, EC 1.2.4.1). Catalysed by pyruvate dehydrogenase E1 component: aceE.
3) [Dihydrolipoyllysine-residue acetyltransferase] S-acetyldihydrolipoyllysine <=> Acetyl-CoA + Enzyme N6-(dihydrolipoyl)lysine. Acetyl-CoA + Enzyme N6-(dihydrolipoyl)lysine <=> CoA + [Dihydrolipoyllysine-residue acetyltransferase] S-acetyldihydrolipoyllysine (R02569, EC 2.3.1.12). Catalysed by pyruvate dehydrogenase E2 component (dihydrolipoyllysine-residue acetyltransferase): sucB (HMI60_01390).
Alternative to steps 1-3: Pyruvate => Acetyl-CoA. Pyruvate + CoA + NAD+ <=> Acetyl-CoA + CO2 + NADH + H+ (R00209, EC 1.2.1.104). Catalysed by pyruvate dehydrogenase E1 component: aceE; dihydrolipoyl dehydrogenase: lpdA; pyruvate dehydrogenase E2 component (dihydrolipoyllysine-residue acetyltransferase): sucB.
4) Enzyme N6-(dihydrolipoyl)lysine <=> Enzyme N6-(lipoyl)lysine. Reaction R07618 (lpdA), as in step 6 of module M00009.

## Further reactions
Oxaloacetate => Phosphoenolpyruvate. GTP + Oxaloacetate <=> GDP + Phosphoenolpyruvate + CO2 (R00431, EC 4.1.1.32). Catalysed by phosphoenolpyruvate carboxykinase (GTP): HMI60_07915.
Oxaloacetate => Phosphoenolpyruvate. ITP + Oxaloacetate <=> IDP + Phosphoenolpyruvate + CO2 (R00726, EC 4.1.1.32). Catalysed by phosphoenolpyruvate carboxykinase (GTP): HMI60_07915.
Pyruvate => Oxaloacetate. ATP + Pyruvate + HCO3- <=> ADP + Orthophosphate + Oxaloacetate (R00344, EC 6.4.1.1). Catalysed by pyruvate carboxylase: HMI60_01085.

## Modules complete in this genome
Citrate cycle, first carbon oxidation, oxaloacetate => 2-oxoglutarate (M00010)
Citrate cycle, second carbon oxidation, 2-oxoglutarate => oxaloacetate (M00011)
Gluconeogenesis, oxaloacetate => fructose-6P (M00003)
Citrate cycle (TCA cycle, Krebs cycle) (M00009)
Pyruvate oxidation, pyruvate => acetyl-CoA (M00307)
Methylcitrate cycle (M00982)
